Valine, leucine, and isoleucine metabolism in Streptococcus agalactiae SS1219
Subsystem of AGORA2 Streptococcus agalactiae SS1219, a genome-scale metabolic model of Streptococcus agalactiae SS1219, version 2.01. It holds 12 reactions and 6 genes.

reaction | equation | compartment | EC | gene rule | PMID
ACLS: acetolactate synthase | H+ + 2 Pyruvate => (S)-2-Acetolactate + CO2 | cytosol | 2.2.1.6 | WP_000140343.1 | -
ACLS_a: pyruvatethiamin diphosphate acetaldehydetransferase | H+ + Pyruvate + Thiamine diphosphate => CO2 + Hydroxy ethyl Thiamin diphosphate | cytosol | 2.2.1.6 | GBS1219_RS04345 or WP_000140343.1 | -
HIBD: 3 hydroxyisobutyrate dehydrogenase | 3-hydroxy-2-methylpropanoate + NAD+ => 2-methyl-3-oxopropanoate + H+ + NADH | cytosol | 1.1.1.31 | GBS1219_RS05305 | -
ILETA: Isoleucine Transaminase | 2-Oxoglutarate + L-isoleucine <=> 3-methyl-2-oxopentanoate + L-glutamate | cytosol | 2.6.1.42 | 1265684.3.1251_18.peg | -
OIVD3: 2-oxoisovalerate dehydrogenase (acylating; 3-methyl-2-oxopentanoate) | 3-methyl-2-oxopentanoate + CoA + NAD+ => 2-methylbutanoyl-CoA(4-) + CO2 + NADH | cytosol | 1.2.1.25 | - | -
LEUTA: Leucine Transaminase | 2-Oxoglutarate + L-leucine <=> 4-methyl-2-oxopentanoate + L-glutamate | cytosol | 2.6.1.42, 2.6.1.6, 2.6.1.67 | 1265684.3.1251_18.peg | -
OIVD1r: 2-oxoisovalerate dehydrogenase (acylating; 4-methyl-2-oxopentaoate) | 4-methyl-2-oxopentanoate + CoA + NAD+ <=> CO2 + Isovaleryl-CoA + NADH | cytosol | 1.2.1.25 | - | -
VALTA: Valine Transaminase | 2-Oxoglutarate + L-valine <=> 3-methyl-2-oxobutanoate + L-glutamate | cytosol | 2.6.1.42, 2.6.1.6 | 1265684.3.1251_18.peg | -
KARA2: ketol-acid reductoisomerase (2-Acetolactate) | (S)-2-Aceto-2-hydroxybutanoate + H+ + NADPH <=> (R)-2,3-Dihydroxy-3-methylpentanoate + NADP+ | cytosol | 1.1.1.86 | - | -
DHAD2: Dihydroxy-acid dehydratase (2,3-dihydroxy-3-methylpentanoate) | (R)-2,3-Dihydroxy-3-methylpentanoate => 3-methyl-2-oxopentanoate + H2O | cytosol | 4.2.1.9 | - | -
MACCOAT: 2-Methylacetyl-CoA thiolase | 2-methylacetoacetyl-CoA(4-) + CoA => Acetyl-CoA + Propanoyl-CoA | cytosol | 2.3.1.16 | GBS1219_RS10540 | -
MMCOAHL: (2R,3S)-2-methylmalyl-CoA hydro-lyase (2-methylfumaryl-CoA-forming) | L-erythro-3-Methylmalyl-CoA <=> H2O + H+ + Mesaconyl-CoA | cytosol | - | WP_000667374.1 | -

Genes: WP_000140343.1, GBS1219_RS04345, GBS1219_RS05305, 1265684.3.1251_18.peg, GBS1219_RS10540, WP_000667374.1